MetaCyc:pyrimidine ribonucleotides interconversion in an organism or community that the file does not name
Subsystem of Model Exported from COBRA Toolbox (emilpaulitz/PCM), a genome-scale metabolic model of an organism or community that the file does not name. It holds 6 reactions and 2 genes.

1. ATP:UDP phosphotransferase (R00156), EC 2.7.4.6
   Adenosine 5-triphosphate + Uridine diphosphate + 0.00284732 prot_G01495 -> Adenosine 5-diphosphate + Uridine triphosphate  (chloroplast)
   Genes: ATJea_5G62020

2. ATP:UMP phosphotransferase (reversible) (R00158_REV), EC 2.7.4.14, 2.7.4.22
   Adenosine 5-diphosphate + Uridine diphosphate + 1.17539 prot_Q9LSA9 -> Adenosine 5-triphosphate + Uridine 5-phosphate  (chloroplast)
   Genes: At3g18680

3. ATP:UMP phosphotransferase (R00158), EC 2.7.4.14, 2.7.4.22
   Adenosine 5-triphosphate + Uridine 5-phosphate + 1.17539 prot_Q9LSA9 -> Adenosine 5-diphosphate + Uridine diphosphate  (chloroplast)
   Genes: At3g18680

4. ATP:CMP phosphotransferase (reversible) (R00512_REV), EC 2.7.4.14, 2.7.4.25
   Adenosine 5-diphosphate + CDP + 0.448082 prot_standard -> Adenosine 5-triphosphate + Cytidine 5-monophosphate  (chloroplast)
   Note: Imported from aragem model, gpr from Uniprot

5. ATP:CMP phosphotransferase (R00512), EC 2.7.4.14, 2.7.4.25
   Adenosine 5-triphosphate + Cytidine 5-monophosphate + 0.448082 prot_standard -> Adenosine 5-diphosphate + CDP  (chloroplast)
   Note: Imported from aragem model, gpr from Uniprot

6. ATP:CDP phosphotransferase (R00570), EC 2.7.4.6
   Adenosine 5-triphosphate + CDP + 0.00284732 prot_G01495 -> Adenosine 5-diphosphate + Cytidine triphosphate  (chloroplast)
   Genes: ATJea_5G62020